Propanoate metabolism in Salmonella enterica subsp enterica serovar Javiana str GA MM04042433
Subsystem of AGORA2 Salmonella enterica subsp enterica serovar Javiana str GA MM04042433, a genome-scale metabolic model of Salmonella enterica subsp enterica serovar Javiana str GA MM04042433, version 2.01. It holds 16 reactions and 37 genes.

1. S Propane 1 2 diol dehydratase, EC 4.2.1.28
   (S)-propane-1,2-diol -> Water + Propanal  (cytosol)
   Genes: (SEEJ0720_RS41535 or WP_001256896.1) or (SEEJ0720_RS41525 or WP_001090597.1) or (SEEJ0720_RS41530 or WP_000405048.1)

2. 2-Hydroxybutyrate:NAD+ Oxidoreductase, EC 1.1.1.27
   2-Hydroxybutyrate + Nicotinamide adenine dinucleotide <-> 2-Oxobutanoate + proton + Nicotinamide adenine dinucleotide - reduced  (cytosol)
   Genes: SEEJ0720_RS44945

3. 2-Oxobutanoate formate lyase, EC 2.3.1.54
   2-Oxobutanoate + Coenzyme A -> Formate + Propanoyl-CoA  (cytosol)
   Genes: (SEEJ0720_RS35485 or SEEJ0720_RS44690 or SEEJ0720_RS28280 or SEEJ0720_RS29565) or SEEJ0720_RS28280

4. 2-Methylcitrate Synthase, EC 2.3.3.5
   Water + Oxaloacetate + Propanoyl-CoA -> 2-methylcitrate(3-) + Coenzyme A + proton  (cytosol)
   Genes: (SEEJ0720_RS41030 or WP_001285878.1) or SEEJ0720_RS43860

5. 2-methylcitrate dehydratase, EC 4.2.1.79
   2-methylcitrate(3-) -> (Z)-but-2-ene-1,2,3-tricarboxylate + Water  (cytosol)
   Genes: WP_000107074.1 or SEEJ0720_RS41035

6. 2-methylisocitrate dehydratase, EC 4.2.1.99
   (Z)-but-2-ene-1,2,3-tricarboxylate + Water -> (2S,3R)-3-hydroxybutane-1,2,3-tricarboxylate  (cytosol)

7. methylisocitrate lyase, EC 4.1.3.30
   (2S,3R)-3-hydroxybutane-1,2,3-tricarboxylate <-> Pyruvate + Succinate  (cytosol)
   Genes: SEEJ0720_RS41025

8. Malonyl CoA pyruvate carboxytransferase
   Malonyl-CoA + Pyruvate <-> Acetyl-CoA + Oxaloacetate  (cytosol)
   Genes: WP_000013034.1 or SEEJ0720_RS39400

9. S 2 Methyl 3 oxopropanoyl CoA pyruvate carboxyltransferase
   (S)-methylmalonyl-CoA(5-) + Pyruvate <-> Oxaloacetate + Propanoyl-CoA  (cytosol)
   Genes: SEEJ0720_RS39400 or WP_000013034.1

10. Phosphate acetyltransferase, EC 2.3.1.8
   hydrogenphosphate + Propanoyl-CoA -> Coenzyme A + Propanoyl phosphate  (cytosol)
   Genes: WP_001528591.1 or SEEJ0720_RS39960 or WP_000086692.1

11. Propionate kinase, EC 2.7.2.1
   ADP + Propanoyl phosphate <-> ATP + Propionate  (cytosol)
   Genes: (WP_000120646.1 or SEEJ0720_RS39965 or WP_000095689.1 or SEEJ0720_RS28275) or SEEJ0720_RS28275 or SEEJ0720_RS41450 or SEEJ0720_RS28275

12. Acetate Coenzyme A Ligase (ADP-Forming), EC 6.2.1.13
   ATP + Coenzyme A + Propionate -> ADP + hydrogenphosphate + Propanoyl-CoA  (cytosol)
   Genes: (SEEJ0720_RS38595 or WP_000083873.1) and (SEEJ0720_RS41040 or WP_001527189.1)

13. Acetyl Coenzyme A Synthase (Propionate), EC 6.2.1.17
   ATP + Coenzyme A + Propionate -> AMP + Propanoyl-CoA + Diphosphate  (cytosol)
   Genes: WP_001527189.1 or SEEJ0720_RS41040

14. 3-Hydroxypropionate Dehydrogenase, EC 1.1.1.59
   3-hydroxypropionate + Nicotinamide adenine dinucleotide <-> proton + 3-oxopropanoate + Nicotinamide adenine dinucleotide - reduced  (cytosol)
   Genes: SEEJ0720_RS33390

15. 3-Oxopropanoate:NADP+ oxidoreductase (decarboxylating, CoA-acetylating)
   Coenzyme A + 3-oxopropanoate + Nicotinamide adenine dinucleotide phosphate <-> proton + Malonyl-CoA + Nicotinamide adenine dinucleotide phosphate - reduced  (cytosol)
   Genes: WP_001289141.1 or WP_015406251.1 or SEEJ0720_RS36580

16. Acetoacetyl Coenzyme A:Acetate Coa-Transferase, EC 6.2.1.16
   Acetoacetate + ATP + Coenzyme A -> Acetoacetyl-CoA + AMP + Diphosphate  (cytosol)
   Genes: (SEEJ0720_RS40505 or WP_001529322.1) and unknown gene

Genes: SEEJ0720_RS41535, WP_001256896.1, SEEJ0720_RS41525, WP_001090597.1, SEEJ0720_RS41530, WP_000405048.1, SEEJ0720_RS44945, SEEJ0720_RS33390, SEEJ0720_RS40505, WP_001529322.1, SEEJ0720_RS38595, WP_000083873.1, SEEJ0720_RS41040, WP_001527189.1, WP_000013034.1, SEEJ0720_RS39400, WP_000107074.1, SEEJ0720_RS41035, SEEJ0720_RS41025, SEEJ0720_RS41030, WP_001285878.1, SEEJ0720_RS43860, WP_001289141.1, WP_015406251.1, SEEJ0720_RS36580, SEEJ0720_RS35485, SEEJ0720_RS44690, SEEJ0720_RS28280, SEEJ0720_RS29565, WP_000120646.1, SEEJ0720_RS39965, WP_000095689.1, SEEJ0720_RS28275, SEEJ0720_RS41450, WP_001528591.1, SEEJ0720_RS39960, WP_000086692.1